Pathway: Fatty acid metabolism - Nocardioides sp. QY071
KEGG pathway nocq01212
Organism: Nocardioides sp. QY071 (Prokaryotes > Bacteria > Actinomycetota > Nocardioides)
Genes are placed on KEGG's reference pathway by orthology. The organism may not use every step.
Only part of this genome's gene assignments is listed here.
Class: Pathway map

[beta-Oxidation (module M00087, complete in this genome)]
Step 1: Palmitoyl-CoA => trans-Hexadec-2-enoyl-CoA. Palmitoyl-CoA + FAD <=> trans-Hexadec-2-enoyl-CoA + FADH2 (R01279, EC 1.3.8.7, 1.3.8.8). Catalysed by acyl-CoA dehydrogenase: QI633_10320, QI633_19870; long-chain-acyl-CoA dehydrogenase: QI633_25680.
Step 2: trans-Hexadec-2-enoyl-CoA <=> (S)-3-Hydroxyhexadecanoyl-CoA. (S)-3-Hydroxyhexadecanoyl-CoA <=> trans-Hexadec-2-enoyl-CoA + H2O (R04738, EC 4.2.1.17). Catalysed by enoyl-CoA hydratase: QI633_08860.
Step 3: (S)-3-Hydroxyhexadecanoyl-CoA <=> 3-Oxopalmitoyl-CoA. Reaction R04737.
Step 4: 3-Oxopalmitoyl-CoA <=> Tetradecanoyl-CoA + Acetyl-CoA. Tetradecanoyl-CoA + Acetyl-CoA <=> CoA + 3-Oxopalmitoyl-CoA (R03991, EC 2.3.1.16). Catalysed by acetyl-CoA acyltransferase: QI633_08710, QI633_08730.
Step 5: Tetradecanoyl-CoA => trans-Tetradec-2-enoyl-CoA. Tetradecanoyl-CoA + FAD <=> trans-Tetradec-2-enoyl-CoA + FADH2 (R03990, EC 1.3.8.7, 1.3.8.8). Catalysed by acyl-CoA dehydrogenase: QI633_10320, QI633_19870; long-chain-acyl-CoA dehydrogenase: QI633_25680.
Step 6: trans-Tetradec-2-enoyl-CoA <=> (S)-3-Hydroxytetradecanoyl-CoA. (S)-3-Hydroxytetradecanoyl-CoA <=> trans-Tetradec-2-enoyl-CoA + H2O (R04740, EC 4.2.1.17). Catalysed by enoyl-CoA hydratase: QI633_08860.
Step 7: (S)-3-Hydroxytetradecanoyl-CoA <=> 3-Oxotetradecanoyl-CoA. Reaction R04739.
Step 8: 3-Oxotetradecanoyl-CoA <=> Lauroyl-CoA + Acetyl-CoA. Lauroyl-CoA + Acetyl-CoA <=> CoA + 3-Oxotetradecanoyl-CoA (R03858, EC 2.3.1.16). Catalysed by acetyl-CoA acyltransferase: QI633_08710, QI633_08730.
Step 9: Lauroyl-CoA => 2-trans-Dodecenoyl-CoA. Lauroyl-CoA + FAD <=> 2-trans-Dodecenoyl-CoA + FADH2 (R03857, EC 1.3.8.7, 1.3.8.8). Catalysed by acyl-CoA dehydrogenase: QI633_10320, QI633_19870; long-chain-acyl-CoA dehydrogenase: QI633_25680.
Step 10: 2-trans-Dodecenoyl-CoA <=> (S)-3-Hydroxydodecanoyl-CoA. (S)-3-Hydroxydodecanoyl-CoA <=> 2-trans-Dodecenoyl-CoA + H2O (R04170, EC 4.2.1.17). Catalysed by enoyl-CoA hydratase: QI633_08860.
Step 11: (S)-3-Hydroxydodecanoyl-CoA <=> 3-Oxododecanoyl-CoA. Reaction R04741.
Step 12: 3-Oxododecanoyl-CoA <=> Decanoyl-CoA + Acetyl-CoA. Decanoyl-CoA + Acetyl-CoA <=> CoA + 3-Oxododecanoyl-CoA (R04742, EC 2.3.1.16). Catalysed by acetyl-CoA acyltransferase: QI633_08710, QI633_08730.
Step 13: Decanoyl-CoA => trans-Dec-2-enoyl-CoA. Decanoyl-CoA + FAD <=> trans-Dec-2-enoyl-CoA + FADH2 (R04754, EC 1.3.8.7, 1.3.8.8). Catalysed by acyl-CoA dehydrogenase: QI633_10320, QI633_19870; long-chain-acyl-CoA dehydrogenase: QI633_25680.
Step 14: trans-Dec-2-enoyl-CoA <=> (S)-Hydroxydecanoyl-CoA. (S)-Hydroxydecanoyl-CoA <=> trans-Dec-2-enoyl-CoA + H2O (R04744, EC 4.2.1.17). Catalysed by enoyl-CoA hydratase: QI633_08860.
Step 15: (S)-Hydroxydecanoyl-CoA <=> 3-Oxodecanoyl-CoA. Reaction R04743.
Step 16: 3-Oxodecanoyl-CoA <=> Octanoyl-CoA + Acetyl-CoA. Octanoyl-CoA + Acetyl-CoA <=> CoA + 3-Oxodecanoyl-CoA (R03778, EC 2.3.1.16). Catalysed by acetyl-CoA acyltransferase: QI633_08710, QI633_08730.
Step 17: Octanoyl-CoA => trans-Oct-2-enoyl-CoA. Octanoyl-CoA + FAD <=> trans-Oct-2-enoyl-CoA + FADH2 (R03777, EC 1.3.8.7, 1.3.8.8). Catalysed by acyl-CoA dehydrogenase: QI633_10320, QI633_19870; long-chain-acyl-CoA dehydrogenase: QI633_25680.
Step 18: trans-Oct-2-enoyl-CoA <=> (S)-3-Hydroxyoctanoyl-CoA. (S)-3-Hydroxyoctanoyl-CoA <=> trans-Oct-2-enoyl-CoA + H2O (R04746, EC 4.2.1.17). Catalysed by enoyl-CoA hydratase: QI633_08860.
Step 19: (S)-3-Hydroxyoctanoyl-CoA <=> 3-Oxooctanoyl-CoA. Reaction R04745.
Step 20: 3-Oxooctanoyl-CoA <=> Hexanoyl-CoA + Acetyl-CoA. Hexanoyl-CoA + Acetyl-CoA <=> CoA + 3-Oxooctanoyl-CoA (R04747, EC 2.3.1.16). Catalysed by acetyl-CoA acyltransferase: QI633_08710, QI633_08730.
Step 21: Hexanoyl-CoA => trans-Hex-2-enoyl-CoA. Hexanoyl-CoA + FAD <=> trans-Hex-2-enoyl-CoA + FADH2 (R04751, EC 1.3.8.7, 1.3.8.8). Catalysed by acyl-CoA dehydrogenase: QI633_10320, QI633_19870; long-chain-acyl-CoA dehydrogenase: QI633_25680.
Step 22: trans-Hex-2-enoyl-CoA <=> (S)-Hydroxyhexanoyl-CoA. (S)-Hydroxyhexanoyl-CoA <=> trans-Hex-2-enoyl-CoA + H2O (R04749, EC 4.2.1.17). Catalysed by enoyl-CoA hydratase: QI633_08860.
Step 23: (S)-Hydroxyhexanoyl-CoA <=> 3-Oxohexanoyl-CoA. Reaction R04748.
Step 24: 3-Oxohexanoyl-CoA <=> Butanoyl-CoA + Acetyl-CoA. Acetyl-CoA + Butanoyl-CoA <=> CoA + 3-Oxohexanoyl-CoA (R01177, EC 2.3.1.16, 2.3.1.9). Catalysed by acetyl-CoA C-acetyltransferase: QI633_04200, QI633_14170, QI633_17850, QI633_24300; acetyl-CoA acyltransferase: QI633_08710, QI633_08730.
Step 25: Butanoyl-CoA <=> Crotonoyl-CoA. Butanoyl-CoA + FAD <=> FADH2 + Crotonoyl-CoA (R01175, EC 1.3.8.7). Catalysed by acyl-CoA dehydrogenase: QI633_10320, QI633_19870.
Step 26: Crotonoyl-CoA <=> (S)-3-Hydroxybutanoyl-CoA. (S)-3-Hydroxybutanoyl-CoA <=> Crotonoyl-CoA + H2O (R03026, EC 4.2.1.17). Catalysed by enoyl-CoA hydratase: QI633_08860.
Step 27: (S)-3-Hydroxybutanoyl-CoA <=> Acetoacetyl-CoA. Reaction R01975.
Step 28: Acetoacetyl-CoA <=> Acetyl-CoA. 2 Acetyl-CoA <=> CoA + Acetoacetyl-CoA (R00238, EC 2.3.1.16, 2.3.1.9). Catalysed by acetyl-CoA C-acetyltransferase: QI633_04200, QI633_14170, QI633_17850, QI633_24300; acetyl-CoA acyltransferase: QI633_08710, QI633_08730.

[Further reactions]
- Acetyl-[acyl-carrier protein] + Malonyl-[acyl-carrier protein] => Acetoacetyl-[acp]. Acetyl-[acyl-carrier protein] + Malonyl-[acyl-carrier protein] <=> Acetoacetyl-[acp] + CO2 + Acyl-carrier protein (R04355, EC 2.3.1.179). Catalysed by 3-oxoacyl-[acyl-carrier-protein] synthase II: QI633_09705.
- Butyryl-[acp] + Malonyl-[acyl-carrier protein] => 3-Oxohexanoyl-[acp]. Butyryl-[acp] + Malonyl-[acyl-carrier protein] <=> 3-Oxohexanoyl-[acp] + CO2 + Acyl-carrier protein (R04952, EC 2.3.1.179). Catalysed by 3-oxoacyl-[acyl-carrier-protein] synthase II: QI633_09705.
- Hexanoyl-[acp] + Malonyl-[acyl-carrier protein] => 3-Oxooctanoyl-[acp]. Hexanoyl-[acp] + Malonyl-[acyl-carrier protein] <=> 3-Oxooctanoyl-[acp] + CO2 + Acyl-carrier protein (R04957, EC 2.3.1.179). Catalysed by 3-oxoacyl-[acyl-carrier-protein] synthase II: QI633_09705.
- Octanoyl-[acp] + Malonyl-[acyl-carrier protein] => 3-Oxodecanoyl-[acp]. Octanoyl-[acp] + Malonyl-[acyl-carrier protein] <=> 3-Oxodecanoyl-[acp] + CO2 + Acyl-carrier protein (R04960, EC 2.3.1.179). Catalysed by 3-oxoacyl-[acyl-carrier-protein] synthase II: QI633_09705.
- Decanoyl-[acp] + Malonyl-[acyl-carrier protein] => 3-Oxododecanoyl-[acp]. Decanoyl-[acp] + Malonyl-[acyl-carrier protein] <=> 3-Oxododecanoyl-[acp] + CO2 + Acyl-carrier protein (R04963, EC 2.3.1.179). Catalysed by 3-oxoacyl-[acyl-carrier-protein] synthase II: QI633_09705.
- Dodecanoyl-[acyl-carrier protein] + Malonyl-[acyl-carrier protein] => 3-Oxotetradecanoyl-[acp]. Dodecanoyl-[acyl-carrier protein] + Malonyl-[acyl-carrier protein] <=> 3-Oxotetradecanoyl-[acp] + CO2 + Acyl-carrier protein (R04726, EC 2.3.1.179). Catalysed by 3-oxoacyl-[acyl-carrier-protein] synthase II: QI633_09705.
- Tetradecanoyl-[acp] + Malonyl-[acyl-carrier protein] => 3-Oxohexadecanoyl-[acp]. Tetradecanoyl-[acp] + Malonyl-[acyl-carrier protein] <=> 3-Oxohexadecanoyl-[acp] + CO2 + Acyl-carrier protein (R04968, EC 2.3.1.179). Catalysed by 3-oxoacyl-[acyl-carrier-protein] synthase II: QI633_09705.
- Hexadecanoic acid => Palmitoyl-CoA. ATP + Hexadecanoic acid + CoA <=> AMP + Palmitoyl-CoA + Diphosphate (R01280, EC 6.2.1.3). Catalysed by long-chain-fatty-acid---CoA ligase: QI633_15030, QI633_18145.
- Hexadecanoyl-[acp] => 3-Oxostearoyl-[acp]. Hexadecanoyl-[acp] + Malonyl-[acyl-carrier protein] <=> 3-Oxostearoyl-[acp] + Acyl-carrier protein + CO2 (R07762, EC 2.3.1.179). Catalysed by 3-oxoacyl-[acyl-carrier-protein] synthase II: QI633_09705.
- Links Stearoyl-CoA and Oleoyl-CoA. Stearoyl-CoA + NADPH + H+ + Oxygen <=> Oleoyl-CoA + NADP+ + 2 H2O (R12048, EC 1.14.19.-). Catalysed by NADPH-dependent stearoyl-CoA 9-desaturase: QI633_16490, QI633_23390; stearoyl-CoA 9-desaturase NADPH oxidoreductase: QI633_23385.

[Modules complete in this genome]
- beta-Oxidation, acyl-CoA synthesis (M00086)
- beta-Oxidation (M00087)
